AGORA2 Helicobacter pylori Hp H 42: Glutamate metabolism
Organism: Helicobacter pylori Hp H 42
7 reactions and 8 genes.
Reactions are grouped by the subsystem they have in other AGORA2 strains.

- D-Glutamate <=> L-glutamate in the cytoplasm. glutamate racemase (EC 5.1.1.3), encoded by 992047.3.565.peg. MetaNetX MNXR31606.
- ATP + L-glutamate + H+ <=> ADP + L-Glutamyl 1-phosphate in the cytoplasm. ATP:L-glutamate 1-phosphotransferase, encoded by WP_000880027.1 or AYS20_RS06990.
- ATP + L-glutamate + Ammonium => ADP + L-glutamine + H+ + phosphate in the cytoplasm. Glutamine Synthetase (EC 6.3.1.2), encoded by 992047.3.526_18.peg. Rhea 16172; KEGG R00253; MetaNetX MNXR100024.
- L-glutamate + H+ => 4-Aminobutanoate + CO2 in the cytoplasm. Glutamate Decarboxylase (EC 4.1.1.15), encoded by AYS20_RS03960 or WP_001158575.1. Rhea 17788; KEGG R00261; MetaNetX MNXR95942.
- L-glutamate + H2O + NADP+ <=> 2-Oxoglutarate + H+ + NADPH + Ammonium in the cytoplasm. glutamate dehydrogenase (NADP) (EC 1.4.1.4), encoded by 992047.3.777_8.peg. MetaNetX MNXR82980.
- 1-Pyrroline-5-carboxylate + 2 H2O + NAD+ => L-glutamate + H+ + NADH in the cytoplasm. 1-pyrroline-5-carboxylate dehydrogenase (EC 1.5.1.12), encoded by AYS20_RS00415. MetaNetX MNXR69619.
- L-Glutamate 5-semialdehyde + H2O + NAD+ => L-glutamate + 2 H+ + NADH in the cytoplasm. 1-pyrroline-5-carboxylate dehydrogenase (EC 1.5.1.12), encoded by AYS20_RS00415. MetaNetX MNXR32297.